AGORA2 Bacillus cereus BAG6O 1: Benzoate degradation
Organism: Bacillus cereus BAG6O 1
3 reactions and 4 genes.

- 2-Hydroxymuconate <=> 4-Oxalocrotonate in the cytosol. 4-oxalocrotonate tautomerase (EC 5.3.2.6), encoded by WP_001147170.1 or IEK_RS00965.
- cis-1,2-dihydroxycyclohexa-3,5-diene-1-carboxylate + NAD+ => Catechol + CO2 + H+ + NADH in the cytosol. 1,2-dihydrodihydroxybenzoate dehydrogenase (EC 1.3.1.25), encoded by WP_000991101.1.
- 2-Carboxy-2,5-dihydro-5-oxofuran-2-acetate + H+ => 5-Oxo-4,5-dihydrofuran-2-acetate + CO2 in the cytosol. 4-carboxymuconolactone decarboxylase (EC 4.1.1.44), encoded by WP_000536706.1.